D-Amino acid metabolism - Escherichia coli O78:H11:K80 H10407 (ETEC)
KEGG pathway elh00470
Organism: Escherichia coli O78:H11:K80 H10407 (ETEC) (Prokaryotes > Bacteria > Enterobacteria > Escherichia)
Projected from a reference pathway through KEGG orthologs, so not all of it need apply to this organism.
Class: Metabolism > Metabolism of other amino acids

[Reactions]
* L-Arginine <=> D-Arginine (R00567, EC 5.1.1.10). Catalysed by amino-acid racemase: ETEC_3027.
* L-Alanine <=> D-Alanine (R00401, EC 5.1.1.1). Catalysed by alanine racemase: ETEC_1294, ETEC_4363.
* D-Alanine => D-Alanyl-D-alanine. ATP + 2 D-Alanine <=> ADP + Orthophosphate + D-Alanyl-D-alanine (R01150, EC 6.3.2.4). Catalysed by D-alanine-D-alanine ligase: ETEC_0090, ETEC_0434.
* L-Glutamine <=> D-Glutamine (R00579, EC 5.1.1.10). Catalysed by amino-acid racemase: ETEC_3027.
* D-Glutamine => D-Glutamate. D-Glutamine + H2O <=> D-Glutamate + Ammonia (R01579, EC 3.5.1.2). Catalysed by glutaminase: ETEC_0537, ETEC_1594.
* D-Glutamate => UDP-N-acetylmuramoyl-L-alanyl-D-glutamate. ATP + UDP-N-acetylmuramoyl-L-alanine + D-Glutamate <=> ADP + Orthophosphate + UDP-N-acetylmuramoyl-L-alanyl-D-glutamate (R02783, EC 6.3.2.9). Catalysed by UDP-N-acetylmuramoylalanine--D-glutamate ligase: ETEC_0086.
* N-Acetyl-D-glutamate <=> N-Acetyl-L-glutamate (R13097, EC 5.1.1.25). Catalysed by L-Ala-D/L-Glu epimerase / N-acetyl-D-glutamate racemase: ETEC_1429.
* L-Glutamate <=> D-Glutamate (R00260, EC 5.1.1.3). Catalysed by glutamate racemase: ETEC_4235.
* L-Serine <=> D-Serine (R00589, EC 5.1.1.10). Catalysed by amino-acid racemase: ETEC_3027.
* D-Serine <=> Pyruvate. D-Serine <=> Pyruvate + Ammonia (R00221, EC 4.3.1.18). Catalysed by D-serine dehydratase: ETEC_2485.
* L-Ornithine <=> D-Ornithine (R00672, EC 5.1.1.10). Catalysed by amino-acid racemase: ETEC_3027.
* D-Phenylalanine => Phenylpyruvate. D-Phenylalanine + H2O + Quinone <=> Phenylpyruvate + Ammonia + Hydroquinone (R01374, EC 1.4.5.1). Catalysed by D-amino-acid dehydrogenase: ETEC_1293.
* L-Cysteine <=> D-Cysteine (R00903, EC 5.1.1.10). Catalysed by amino-acid racemase: ETEC_3027.
* D-Cysteine => Pyruvate. D-Cysteine + H2O <=> Hydrogen sulfide + Ammonia + Pyruvate (R01874, EC 4.4.1.15). Catalysed by D-cysteine desulfhydrase: ETEC_2027.
* LL-2,6-Diaminoheptanedioate <=> meso-2,6-Diaminoheptanedioate (R02735, EC 5.1.1.7). Catalysed by diaminopimelate epimerase: ETEC_4088.
* meso-2,6-Diaminoheptanedioate => L-Lysine. meso-2,6-Diaminoheptanedioate <=> L-Lysine + CO2 (R00451, EC 4.1.1.20). Catalysed by diaminopimelate decarboxylase: ETEC_3025.
* L-Lysine <=> D-Lysine (R00460, EC 5.1.1.10). Catalysed by amino-acid racemase: ETEC_3027.
